# Metabolic pathways - Paenibacillus taichungensis (part 2 of 4)
KEGG pathway ptac01100
Organism: Paenibacillus taichungensis (Prokaryotes > Bacteria > Bacilli > Paenibacillus)
The steps and any description are KEGG's general ones. This genome's genes are matched to them by orthology.
Only part of this genome's gene assignments is listed here.

## Glycogen biosynthesis, glucose-1P => glycogen/starch (module M00854, complete in this genome)
(2) UDP-glucose <=> Amylose. Reaction R00292.
(3) From the substrate of step 1: D-Glucose 1-phosphate <=> ADP-glucose. ATP + D-Glucose 1-phosphate <=> Diphosphate + ADP-glucose (R00948, EC 2.7.7.27). Catalysed by glucose-1-phosphate adenylyltransferase: ACJYJG_13095, ACJYJG_19115.
(4) ADP-glucose <=> Amylose. ADP-glucose + Amylose <=> ADP + Amylose (R02421, EC 2.4.1.21). Catalysed by starch synthase: glgA (ACJYJG_19105).
(5) Amylose <=> Starch. Reaction R02110.

## Cysteine biosynthesis, serine => cysteine (module M00021, complete in this genome)
(1) L-Serine <=> O-Acetyl-L-serine. L-Serine + Acetyl-CoA <=> O-Acetyl-L-serine + CoA (R00586, EC 2.3.1.30). Catalysed by serine O-acetyltransferase: cysE (ACJYJG_27865).
(2) O-Acetyl-L-serine + Hydrogen sulfide <=> L-Cysteine. O-Acetyl-L-serine + Hydrogen sulfide <=> L-Cysteine + Acetate (R00897, EC 2.5.1.47). Catalysed by cysteine synthase: cysK (ACJYJG_00335), cysK (ACJYJG_12550), cysK (ACJYJG_21280).

## Adenine ribonucleotide biosynthesis, IMP => ADP,ATP (module M00049, complete in this genome)
(1) IMP <=> N6-(1,2-Dicarboxyethyl)-AMP. Reaction R01135.
(2) N6-(1,2-Dicarboxyethyl)-AMP <=> AMP. N6-(1,2-Dicarboxyethyl)-AMP <=> Fumarate + AMP (R01083, EC 4.3.2.2). Catalysed by adenylosuccinate lyase: purB.
(3) AMP => ADP. Reaction R00127 or R00333.
(4) ADP <=> ATP. ATP + NDP <=> ADP + Nucleoside triphosphate (R00331, EC 2.7.4.6). Catalysed by nucleoside-diphosphate kinase: ndk.

## Phosphate acetyltransferase-acetate kinase pathway, acetyl-CoA => acetate (module M00579, complete in this genome)
(1) Acetyl-CoA <=> Acetyl phosphate. Acetyl-CoA + Orthophosphate <=> CoA + Acetyl phosphate (R00230, EC 2.3.1.8). Catalysed by putative phosphotransacetylase: pduL (ACJYJG_12015).
(2) Acetyl phosphate <=> Acetate. ATP + Acetate <=> ADP + Acetyl phosphate (R00315, EC 2.7.2.1). Catalysed by acetate kinase: ACJYJG_20200.

## UDP-GlcNAc biosynthesis, prokaryotes, Fru-6P => UDP-GlcNAc (module M00909, complete in this genome)
(1) D-Fructose 6-phosphate <=> D-Glucosamine 6-phosphate. Reaction R00768.
(2) D-Glucosamine 6-phosphate <=> alpha-D-Glucosamine 1-phosphate. Reaction R02060.
(3) alpha-D-Glucosamine 1-phosphate <=> N-Acetyl-alpha-D-glucosamine 1-phosphate. Acetyl-CoA + alpha-D-Glucosamine 1-phosphate <=> CoA + N-Acetyl-alpha-D-glucosamine 1-phosphate (R05332, EC 2.3.1.157). Catalysed by bifunctional UDP-N-acetylglucosamine pyrophosphorylase / glucosamine-1-phosphate N-acetyltransferase: glmU (ACJYJG_00195).
(4) N-Acetyl-alpha-D-glucosamine 1-phosphate <=> UDP-N-acetyl-alpha-D-glucosamine. UTP + N-Acetyl-alpha-D-glucosamine 1-phosphate <=> Diphosphate + UDP-N-acetyl-alpha-D-glucosamine (R00416, EC 2.7.7.23). Catalysed by bifunctional UDP-N-acetylglucosamine pyrophosphorylase / glucosamine-1-phosphate N-acetyltransferase: glmU.

## Thiamine salvage pathway, HMP/HET => TMP (module M00899, complete in this genome)
(1) 5-(2-Hydroxyethyl)-4-methylthiazole <=> 4-Methyl-5-(2-phosphooxyethyl)thiazole. ATP + 5-(2-Hydroxyethyl)-4-methylthiazole <=> ADP + 4-Methyl-5-(2-phosphooxyethyl)thiazole (R04448, EC 2.7.1.50). Catalysed by hydroxyethylthiazole kinase: thiM (ACJYJG_04875).
(2) New starting compound: 4-Amino-5-hydroxymethyl-2-methylpyrimidine <=> 4-Amino-2-methyl-5-(phosphooxymethyl)pyrimidine. Reaction R03471.
(3) 4-Amino-2-methyl-5-(phosphooxymethyl)pyrimidine <=> 4-Amino-5-hydroxymethyl-2-methylpyrimidine diphosphate. Reaction R04509.
(4) 4-Amino-5-hydroxymethyl-2-methylpyrimidine diphosphate + 4-Methyl-5-(2-phosphooxyethyl)thiazole <=> Thiamin monophosphate. 4-Amino-5-hydroxymethyl-2-methylpyrimidine diphosphate + 4-Methyl-5-(2-phosphooxyethyl)thiazole <=> Diphosphate + Thiamin monophosphate (R03223, EC 2.5.1.3). Catalysed by thiamine-phosphate pyrophosphorylase: thiE (ACJYJG_04865).

## Reductive pentose phosphate cycle (Calvin cycle) (module M00165, partly present)
(1) CO2 + D-Ribulose 1,5-bisphosphate <=> 3-Phospho-D-glycerate. Reaction R00024.
(2) 3-Phospho-D-glycerate <=> 3-Phospho-D-glyceroyl phosphate. Reaction R01512.
(3) 3-Phospho-D-glyceroyl phosphate <=> D-Glyceraldehyde 3-phosphate. Reaction R01061 (gap), as in step 6 of module M00001.
(4) D-Glyceraldehyde 3-phosphate <=> Glycerone phosphate. Reaction R01015 (tpiA), as in step 5 of module M00001.
(5) D-Glyceraldehyde 3-phosphate + Glycerone phosphate <=> D-Fructose 1,6-bisphosphate. Reaction R01068 (fba), as in step 4 of module M00001.
(6) D-Fructose 1,6-bisphosphate <=> D-Fructose 6-phosphate. D-Fructose 1,6-bisphosphate + H2O <=> D-Fructose 6-phosphate + Orthophosphate (R00762, EC 3.1.3.11). Catalysed by fructose-1,6-bisphosphatase II: glpX (ACJYJG_16070).
(7) D-Fructose 6-phosphate + D-Glyceraldehyde 3-phosphate <=> D-Erythrose 4-phosphate + D-Xylulose 5-phosphate. Reaction R01067 (tkt), as in step 1 of module M00007.
(8) D-Erythrose 4-phosphate + Glycerone phosphate <=> Sedoheptulose 1,7-bisphosphate. Sedoheptulose 1,7-bisphosphate <=> Glycerone phosphate + D-Erythrose 4-phosphate (R01829, EC 4.1.2.13). Catalysed by fructose-bisphosphate aldolase, class II: fba.
(9) From the product of step 7: D-Erythrose 4-phosphate + D-Fructose 6-phosphate <=> Sedoheptulose 7-phosphate + D-Glyceraldehyde 3-phosphate. Reaction R08575 (fsa), as in step 2 of module M00007.
(10) From the product of step 8: Sedoheptulose 1,7-bisphosphate <=> Sedoheptulose 7-phosphate. Reaction R01845.
(11) Sedoheptulose 7-phosphate + D-Glyceraldehyde 3-phosphate <=> D-Ribose 5-phosphate + D-Xylulose 5-phosphate. Reaction R01641 (tkt), as in step 3 of module M00007.
(12) D-Ribose 5-phosphate <=> D-Ribulose 5-phosphate. Reaction R01056 (rpiA), as in step 5 of module M00007.
(13) From the product of step 11: D-Xylulose 5-phosphate <=> D-Ribulose 5-phosphate. Reaction R01529.
(14) D-Ribulose 5-phosphate <=> D-Ribulose 1,5-bisphosphate. Reaction R01523.

## Pentose phosphate pathway (Pentose phosphate cycle) (module M00004, partly present)
(1) beta-D-Glucose 6-phosphate <=> D-Glucono-1,5-lactone 6-phosphate. beta-D-Glucose 6-phosphate + NADP+ <=> D-Glucono-1,5-lactone 6-phosphate + NADPH + H+ (R02736, EC 1.1.1.363, 1.1.1.49). Catalysed by glucose-6-phosphate 1-dehydrogenase: zwf (ACJYJG_19745), zwf (ACJYJG_26300), zwf (ACJYJG_26370). Alternatively: beta-D-Glucose 6-phosphate + NAD+ <=> D-Glucono-1,5-lactone 6-phosphate + NADH + H+ (R10907, EC 1.1.1.363). Catalysed by glucose-6-phosphate 1-dehydrogenase: zwf.
(2) D-Glucono-1,5-lactone 6-phosphate <=> 6-Phospho-D-gluconate. Reaction R02035.
(3) 6-Phospho-D-gluconate <=> D-Ribulose 5-phosphate. 6-Phospho-D-gluconate + NADP+ <=> D-Ribulose 5-phosphate + CO2 + NADPH + H+ (R01528, EC 1.1.1.44). Catalysed by 6-phosphogluconate dehydrogenase: gndA (ACJYJG_19735), gndA (ACJYJG_21710), gnd (ACJYJG_26295). Alternatively: 6-Phospho-D-gluconate + NAD+ <=> D-Ribulose 5-phosphate + CO2 + NADH + H+ (R10221, EC 1.1.1.343). Catalysed by 6-phosphogluconate dehydrogenase: gndA, gnd.
(4) D-Ribulose 5-phosphate <=> D-Xylulose 5-phosphate. Reaction R01529.
(5) From the product of step 3: D-Ribulose 5-phosphate <=> D-Ribose 5-phosphate. Reaction R01056 (rpiA), as in step 5 of module M00007.
(6) D-Ribose 5-phosphate + D-Xylulose 5-phosphate <=> Sedoheptulose 7-phosphate + D-Glyceraldehyde 3-phosphate. Reaction R01641 (tkt), as in step 3 of module M00007.
(7) Sedoheptulose 7-phosphate + D-Glyceraldehyde 3-phosphate <=> D-Erythrose 4-phosphate + D-Fructose 6-phosphate. Reaction R08575 (fsa), as in step 2 of module M00007.
(8) D-Erythrose 4-phosphate + D-Xylulose 5-phosphate <=> D-Fructose 6-phosphate + D-Glyceraldehyde 3-phosphate. Reaction R01067 (tkt), as in step 1 of module M00007.
(9) D-Fructose 6-phosphate <=> alpha-D-Glucose 6-phosphate. Reaction R13199.
(10) alpha-D-Glucose 6-phosphate <=> beta-D-Glucose 6-phosphate. Reaction R02739.

## Heme biosynthesis, plants and bacteria, glutamate => heme (module M00121, partly present)
(1) L-Glutamate <=> L-Glutamyl-tRNA(Glu). tRNA(Glu) + L-Glutamate + ATP <=> L-Glutamyl-tRNA(Glu) + Diphosphate + AMP (R05578, EC 6.1.1.24). Catalysed by nondiscriminating glutamyl-tRNA synthetase: gltX (ACJYJG_27870).
(2) L-Glutamyl-tRNA(Glu) <=> (S)-4-Amino-5-oxopentanoate. L-Glutamyl-tRNA(Glu) + NADPH + H+ <=> (S)-4-Amino-5-oxopentanoate + tRNA(Glu) + NADP+ (R04109, EC 1.2.1.70). Catalysed by glutamyl-tRNA reductase: hemA (ACJYJG_25190).
(3) (S)-4-Amino-5-oxopentanoate <=> 5-Aminolevulinate. Reaction R02272.
(4) 5-Aminolevulinate <=> Porphobilinogen. 2 5-Aminolevulinate <=> Porphobilinogen + 2 H2O (R00036, EC 4.2.1.24). Catalysed by porphobilinogen synthase: hemB (ACJYJG_25165).
(5) Porphobilinogen <=> Hydroxymethylbilane. 4 Porphobilinogen + H2O <=> Hydroxymethylbilane + 4 Ammonia (R00084, EC 2.5.1.61). Catalysed by hydroxymethylbilane synthase: hemC (ACJYJG_25175).
(6) Hydroxymethylbilane <=> Uroporphyrinogen III. Hydroxymethylbilane <=> Uroporphyrinogen III + H2O (R03165, EC 4.2.1.75). Catalysed by uroporphyrinogen III methyltransferase / synthase: cobA (ACJYJG_25170).
(7) Uroporphyrinogen III <=> Coproporphyrinogen III. Uroporphyrinogen III <=> Coproporphyrinogen III + 4 CO2 (R03197, EC 4.1.1.37). Catalysed by uroporphyrinogen decarboxylase: hemE (ACJYJG_10275).
(8) Coproporphyrinogen III <=> Protoporphyrinogen IX. Reaction R03220 or R06895.
(9) Protoporphyrinogen IX <=> Protoporphyrin. Protoporphyrinogen IX + 3 Oxygen <=> Protoporphyrin + 3 Hydrogen peroxide (R03222, EC 1.3.3.4). Catalysed by protoporphyrinogen/coproporphyrinogen III oxidase: hemY (ACJYJG_10285).
(10) Protoporphyrin <=> Heme. Protoporphyrin + Fe2+ <=> Heme + 2 H+ (R00310, EC 4.98.1.1). Catalysed by protoporphyrin/coproporphyrin ferrochelatase: hemH (ACJYJG_10280).

## Heme biosynthesis, bacteria, glutamyl-tRNA => coproporphyrin III => heme (module M00926, partly present)
(1) L-Glutamyl-tRNA(Glu) <=> (S)-4-Amino-5-oxopentanoate. Reaction R04109 (hemA), as in step 2 of module M00121.
(2) (S)-4-Amino-5-oxopentanoate <=> 5-Aminolevulinate. Reaction R02272.
(3) 5-Aminolevulinate <=> Porphobilinogen. Reaction R00036 (hemB), as in step 4 of module M00121.
(4) Porphobilinogen <=> Hydroxymethylbilane. Reaction R00084 (hemC), as in step 5 of module M00121.
(5) Hydroxymethylbilane <=> Uroporphyrinogen III. Reaction R03165 (cobA), as in step 6 of module M00121.
(6) Uroporphyrinogen III <=> Coproporphyrinogen III. Reaction R03197 (hemE), as in step 7 of module M00121.
(7) Coproporphyrinogen III <=> Coproporphyrin III. Coproporphyrinogen III + 3 Oxygen <=> Coproporphyrin III + 3 Hydrogen peroxide (R04178, EC 1.3.3.15). Catalysed by protoporphyrinogen/coproporphyrinogen III oxidase: hemY.
(8) Coproporphyrin III <=> Fe-coproporphyrin III. Fe-coproporphyrin III + 2 H+ <=> Coproporphyrin III + Fe2+ (R11329, EC 4.99.1.9). Catalysed by protoporphyrin/coproporphyrin ferrochelatase: hemH.
(9) Fe-coproporphyrin III <=> Heme. Reaction R11522.

## Methionine biosynthesis, aspartate => homoserine => methionine (module M00017, partly present)
(1) L-Aspartate <=> 4-Phospho-L-aspartate. Reaction R00480.
(2) 4-Phospho-L-aspartate <=> L-Aspartate 4-semialdehyde. Reaction R02291 (asd), as in step 2 of module M00527.
(3) L-Aspartate 4-semialdehyde <=> L-Homoserine. Reaction R01773 or R01775.
(4) L-Homoserine <=> O-Succinyl-L-homoserine. Succinyl-CoA + L-Homoserine <=> CoA + O-Succinyl-L-homoserine (R01777, EC 2.3.1.46). Catalysed by homoserine O-acetyltransferase/O-succinyltransferase: ACJYJG_17690; homoserine O-succinyltransferase/O-acetyltransferase: metA (ACJYJG_09300).
(5) O-Succinyl-L-homoserine <=> L-Cystathionine. Reaction R03260.
(6) From the product of step 3: L-Homoserine <=> O-Phospho-L-homoserine. ATP + L-Homoserine <=> ADP + O-Phospho-L-homoserine (R01771, EC 2.7.1.39). Catalysed by homoserine kinase: thrB (ACJYJG_25030).
(7) O-Phospho-L-homoserine <=> L-Cystathionine. Reaction R13363.
(8) L-Cystathionine <=> L-Homocysteine. L-Cystathionine + H2O <=> L-Homocysteine + Ammonia + Pyruvate (R01286, EC 4.4.1.13). Catalysed by cysteine-S-conjugate beta-lyase: ACJYJG_21895.
(9) L-Homocysteine <=> L-Methionine. 5-Methyltetrahydrofolate + L-Homocysteine <=> Tetrahydrofolate + L-Methionine (R00946, EC 2.1.1.13). Catalysed by 5-methyltetrahydrofolate--homocysteine methyltransferase: metH (ACJYJG_19350). Alternatively: 5-Methyltetrahydropteroyltri-L-glutamate + L-Homocysteine <=> Tetrahydropteroyltri-L-glutamate + L-Methionine (R04405, EC 2.1.1.14). Catalysed by 5-methyltetrahydropteroyltriglutamate--homocysteine methyltransferase: metE (ACJYJG_15100), metE (ACJYJG_29090).

## Thiamine biosynthesis, prokaryotes, AIR (+ DXP/glycine) => TMP/TPP (module M00895, partly present)
(1) Sulfur-carrier protein <=> Adenylyl-[sulfur-carrier protein]. Reaction R07459.
(2) Adenylyl-[sulfur-carrier protein] <=> Thiocarboxy-[sulfur-carrier protein]. [Enzyme]-S-sulfanylcysteine + Adenylyl-[sulfur-carrier protein] + Reduced acceptor <=> AMP + Thiocarboxy-[sulfur-carrier protein] + [Enzyme]-cysteine + Acceptor (R07461, EC 2.8.1.4). Catalysed by tRNA uracil 4-sulfurtransferase: thiI (ACJYJG_22360).
(3) New starting compound: Glycine <=> Iminoglycine. Glycine + Oxygen <=> Iminoglycine + Hydrogen peroxide (R07463, EC 1.4.3.19). Catalysed by glycine oxidase: thiO (ACJYJG_19245).
(4) 1-Deoxy-D-xylulose 5-phosphate + Iminoglycine + Thiocarboxy-[sulfur-carrier protein] <=> 2-[(2R,5Z)-2-Carboxy-4-methylthiazol-5(2H)-ylidene]ethyl phosphate. Reaction R10247.
(5) 2-[(2R,5Z)-2-Carboxy-4-methylthiazol-5(2H)-ylidene]ethyl phosphate <=> 2-(2-Carboxy-4-methylthiazol-5-yl)ethyl phosphate (R09977, EC 5.3.99.10). Catalysed by thiazole tautomerase (transcriptional regulator TenI): ACJYJG_19250.
(6) New starting compound: Aminoimidazole ribotide <=> 4-Amino-2-methyl-5-(phosphooxymethyl)pyrimidine. Aminoimidazole ribotide + S-Adenosyl-L-methionine <=> 4-Amino-2-methyl-5-(phosphooxymethyl)pyrimidine + 5'-Deoxyadenosine + L-Methionine + Formate + CO (R03472, EC 4.1.99.17). Catalysed by phosphomethylpyrimidine synthase: thiC (ACJYJG_03805).
(7) 4-Amino-2-methyl-5-(phosphooxymethyl)pyrimidine <=> 4-Amino-5-hydroxymethyl-2-methylpyrimidine diphosphate. Reaction R04509.
(8) 4-Amino-5-hydroxymethyl-2-methylpyrimidine diphosphate + 2-(2-Carboxy-4-methylthiazol-5-yl)ethyl phosphate <=> Thiamin monophosphate. 4-Amino-5-hydroxymethyl-2-methylpyrimidine diphosphate + 2-(2-Carboxy-4-methylthiazol-5-yl)ethyl phosphate <=> Thiamin monophosphate + Diphosphate + CO2 (R10712, EC 2.5.1.3). Catalysed by thiamine-phosphate pyrophosphorylase: thiE.
(9) Thiamin monophosphate <=> Thiamin diphosphate. Reaction R00617.

## Deoxyribonucleotide biosynthesis, ADP/GDP/CDP/UDP => dATP/dGTP/dCTP/dUTP (module M00053, partly present)
(1) ADP <=> dADP. Reaction R02017.
(2) dADP <=> dATP. ATP + dADP <=> ADP + dATP (R01137, EC 2.7.4.6). Catalysed by nucleoside-diphosphate kinase: ndk.
(3) New starting compound: GDP <=> dGDP. Reaction R02019.
(4) dGDP <=> dGTP. ATP + dGDP <=> ADP + dGTP (R01857, EC 2.7.4.6). Catalysed by nucleoside-diphosphate kinase: ndk.
(5) New starting compound: CDP <=> dCDP. Reaction R02024.
(6) dCDP <=> dCTP. ATP + dCDP <=> ADP + dCTP (R02326, EC 2.7.4.6). Catalysed by nucleoside-diphosphate kinase: ndk.
(7) New starting compound: UDP <=> dUDP. Reaction R02018.
(8) dUDP <=> dUTP. Reaction R02331 (ndk), as in step 2 of module M00938.

## Pantothenate biosynthesis, valine/L-aspartate => pantothenate (module M00119, partly present)
(1) L-Valine <=> 3-Methyl-2-oxobutanoic acid. Reaction R01214 (ilvE), as in step 5 of module M00019.
(2) 3-Methyl-2-oxobutanoic acid <=> 2-Dehydropantoate. 5,10-Methylenetetrahydrofolate + 3-Methyl-2-oxobutanoic acid + H2O <=> Tetrahydrofolate + 2-Dehydropantoate (R01226, EC 2.1.2.11). Catalysed by 3-methyl-2-oxobutanoate hydroxymethyltransferase: panB (ACJYJG_20255).
(3) 2-Dehydropantoate <=> (R)-Pantoate. Reaction R02472.
(4) New starting compound: L-Aspartate <=> beta-Alanine. L-Aspartate <=> beta-Alanine + CO2 (R00489, EC 4.1.1.11). Catalysed by aspartate 1-decarboxylase: panD (ACJYJG_20245).
(5) (R)-Pantoate + beta-Alanine <=> Pantothenate. ATP + (R)-Pantoate + beta-Alanine <=> AMP + Diphosphate + Pantothenate (R02473, EC 6.3.2.1). Catalysed by pantoate--beta-alanine ligase: panC (ACJYJG_20250).

## Purine degradation, xanthine => urea (module M00546, partly present)
(1) Xanthine <=> Urate. Reaction R02103 or R02107.
(2) Urate <=> 5-Hydroxyisourate. Urate + Oxygen + H2O <=> 5-Hydroxyisourate + Hydrogen peroxide (R02106, EC 1.7.3.3). Catalysed by urate oxidase / 2-oxo-4-hydroxy-4-carboxy-5-ureidoimidazoline decarboxylase: pucL (ACJYJG_15995).
(3) 5-Hydroxyisourate <=> 5-Hydroxy-2-oxo-4-ureido-2,5-dihydro-1H-imidazole-5-carboxylate. 5-Hydroxyisourate + H2O <=> 5-Hydroxy-2-oxo-4-ureido-2,5-dihydro-1H-imidazole-5-carboxylate (R06601, EC 3.5.2.17). Catalysed by 5-hydroxyisourate hydrolase: uraH (ACJYJG_16000).
(4) 5-Hydroxy-2-oxo-4-ureido-2,5-dihydro-1H-imidazole-5-carboxylate <=> (S)-Allantoin. 5-Hydroxy-2-oxo-4-ureido-2,5-dihydro-1H-imidazole-5-carboxylate <=> (S)-Allantoin + CO2 (R06604, EC 4.1.1.97). Catalysed by urate oxidase / 2-oxo-4-hydroxy-4-carboxy-5-ureidoimidazoline decarboxylase: pucL.
(5) (S)-Allantoin <=> Allantoate. (S)-Allantoin + H2O <=> Allantoate (R02425, EC 3.5.2.5). Catalysed by allantoinase: allB (ACJYJG_16005).
(6) Allantoate <=> Urea. Reaction R02422.

## Ornithine-ammonia cycle (module M00978, partly present)
(1) Ammonia <=> L-Glutamine. ATP + L-Glutamate + Ammonia <=> ADP + Orthophosphate + L-Glutamine (R00253, EC 6.3.1.2). Catalysed by glutamine synthetase: glnA (ACJYJG_09415), glnA (ACJYJG_19415).
(2) L-Glutamine <=> Carbamoyl phosphate. 2 ATP + L-Glutamine + HCO3- + H2O <=> 2 ADP + Orthophosphate + L-Glutamate + Carbamoyl phosphate (R00575, EC 6.3.5.5). Catalysed by carbamoyl-phosphate synthase large subunit: carB (ACJYJG_22040); carbamoyl-phosphate synthase small subunit: carA (ACJYJG_22045).
(3) Carbamoyl phosphate <=> L-Citrulline. Carbamoyl phosphate + L-Ornithine <=> Orthophosphate + L-Citrulline (R01398, EC 2.1.3.3). Catalysed by ornithine carbamoyltransferase: argF (ACJYJG_28140).
(4) L-Citrulline <=> N-(L-Arginino)succinate. Reaction R01954.
(5) N-(L-Arginino)succinate <=> L-Arginine. N-(L-Arginino)succinate <=> Fumarate + L-Arginine (R01086, EC 4.3.2.1). Catalysed by argininosuccinate lyase: argH (ACJYJG_23785), argH (ACJYJG_28130).
(6) L-Arginine <=> CO2 + Ammonia. Reaction R13308.

## Phenylalanine biosynthesis, chorismate => phenylpyruvate => phenylalanine (module M00024, partly present)
(1) Chorismate <=> Prephenate (R01715, EC 5.4.99.5). Catalysed by chorismate mutase: aroH (ACJYJG_20405).
(2) Prephenate <=> Phenylpyruvate. Prephenate <=> Phenylpyruvate + H2O + CO2 (R01373, EC 4.2.1.51). Catalysed by prephenate dehydratase: pheA (ACJYJG_25025).
(3) Phenylpyruvate <=> L-Phenylalanine. L-Phenylalanine + 2-Oxoglutarate <=> Phenylpyruvate + L-Glutamate (R00694, EC 2.6.1.9). Catalysed by histidinol-phosphate aminotransferase: hisC.

## Guanine ribonucleotide biosynthesis, IMP => GDP,GTP (module M00050, partly present)
(1) IMP <=> Xanthosine 5'-phosphate. Reaction R01130.
(2) Xanthosine 5'-phosphate <=> GMP. ATP + Xanthosine 5'-phosphate + Ammonia <=> AMP + Diphosphate + GMP (R01230, EC 6.3.5.2). Catalysed by GMP synthase (glutamine-hydrolysing): guaA (ACJYJG_04055). Alternatively: ATP + Xanthosine 5'-phosphate + L-Glutamine + H2O <=> AMP + Diphosphate + GMP + L-Glutamate (R01231, EC 6.3.5.2). Catalysed by GMP synthase (glutamine-hydrolysing): guaA.
(3) GMP <=> GDP. Reaction R00332.
(4) GDP <=> GTP. ATP + GDP <=> ADP + GTP (R00330, EC 2.7.4.6). Catalysed by nucleoside-diphosphate kinase: ndk.

## Pyrimidine ribonucleotide biosynthesis, UMP => UDP/UTP,CDP/CTP (module M00052, partly present)
(1) UMP <=> UDP. ATP + UMP <=> ADP + UDP (R00158, EC 2.7.4.22). Catalysed by uridylate kinase: pyrH (ACJYJG_11780).
(2) UDP <=> UTP. ATP + UDP <=> ADP + UTP (R00156, EC 2.7.4.6). Catalysed by nucleoside-diphosphate kinase: ndk.
(3) UTP <=> CTP. Reaction R00571 or R00573.
(4) CTP <=> CDP. ATP + CDP <=> ADP + CTP (R00570, EC 2.7.4.6). Catalysed by nucleoside-diphosphate kinase: ndk.

## NAD biosynthesis, aspartate => quinolinate => NAD (module M00115, partly present)
(1) L-Aspartate <=> Iminoaspartate. Reaction R00481 or R07410 or R07407.
(2) Iminoaspartate <=> Quinolinate. Quinolinate + 2 H2O + Orthophosphate <=> Iminoaspartate + Glycerone phosphate (R04292, EC 2.5.1.72). Catalysed by quinolinate synthase: nadA (ACJYJG_00305).
(3) Quinolinate <=> Nicotinate D-ribonucleotide. Nicotinate D-ribonucleotide + Diphosphate + CO2 <=> Quinolinate + 5-Phospho-alpha-D-ribose 1-diphosphate (R03348, EC 2.4.2.19). Catalysed by nicotinate-nucleotide pyrophosphorylase (carboxylating): nadC (ACJYJG_00315).
(4) Nicotinate D-ribonucleotide <=> Deamino-NAD+. Reaction R03005.
(5) Deamino-NAD+ <=> NAD+. ATP + Deamino-NAD+ + Ammonia <=> AMP + Diphosphate + NAD+ (R00189, EC 6.3.1.5). Catalysed by NAD+ synthase: nadE (ACJYJG_03725).

## Isoleucine biosynthesis, pyruvate => 2-oxobutanoate (module M00535, partly present)
(1) Pyruvate <=> (R)-2-Methylmalate. Reaction R07399.
(2) (R)-2-Methylmalate <=> 2-Methylmaleate. (R)-2-Methylmalate <=> 2-Methylmaleate + H2O (R03896, EC 4.2.1.35). Catalysed by 3-isopropylmalate/(R)-2-methylmalate dehydratase large subunit: leuC; 3-isopropylmalate/(R)-2-methylmalate dehydratase small subunit: leuD.
(3) 2-Methylmaleate <=> D-erythro-3-Methylmalate. 2-Methylmaleate + H2O <=> D-erythro-3-Methylmalate (R03898, EC 4.2.1.35). Catalysed by 3-isopropylmalate/(R)-2-methylmalate dehydratase large subunit: leuC; 3-isopropylmalate/(R)-2-methylmalate dehydratase small subunit: leuD.
(4) D-erythro-3-Methylmalate <=> 2-Oxobutanoate. 2-Oxobutanoate + CO2 + NADH + H+ <=> D-erythro-3-Methylmalate + NAD+ (R00994, EC 1.1.1.85). Catalysed by 3-isopropylmalate dehydrogenase: leuB.

## Glycine cleavage system (module M00621, partly present)
(1) Glycine + Lipoylprotein <=> [Protein]-S8-aminomethyldihydrolipoyllysine + CO2. Reaction R03425.
(2) [Protein]-S8-aminomethyldihydrolipoyllysine + Tetrahydrofolate <=> Dihydrolipoylprotein + 5,10-Methylenetetrahydrofolate + Ammonia (R04125, EC 2.1.2.10). Catalysed by glycine cleavage system T protein (aminomethyltransferase): gcvT (ACJYJG_24545).
(3) Dihydrolipoylprotein <=> Lipoylprotein. Dihydrolipoylprotein + NAD+ <=> Lipoylprotein + NADH + H+ (R03815, EC 1.8.1.4). Catalysed by dihydrolipoyl dehydrogenase: lpdA.
(4) From the substrate of step 2: Glycine + Tetrahydrofolate <=> Ammonia + 5,10-Methylenetetrahydrofolate. Glycine + Tetrahydrofolate + NAD+ <=> 5,10-Methylenetetrahydrofolate + Ammonia + CO2 + NADH + H+ (R01221, EC 1.4.1.27). Catalysed by dihydrolipoyl dehydrogenase: lpdA; glycine cleavage system T protein (aminomethyltransferase): gcvT; glycine cleavage system H protein: gcvH (ACJYJG_24540).

## Betaine degradation, bacteria, betaine => pyruvate (module M00975, partly present)
(1) Betaine <=> N,N-Dimethylglycine. Reaction R13016.
(2) N,N-Dimethylglycine <=> Sarcosine. Reaction R01564 or R01565 or R13028.
(3) Sarcosine <=> Glycine. Sarcosine + H2O + Oxygen <=> Glycine + Formaldehyde + Hydrogen peroxide (R00610, EC 1.5.3.1). Catalysed by sarcosine oxidase: solA (ACJYJG_17915), solA (ACJYJG_23790).
(4) Glycine <=> L-Serine. 5,10-Methylenetetrahydrofolate + Glycine + H2O <=> Tetrahydrofolate + L-Serine (R00945, EC 2.1.2.1). Catalysed by glycine hydroxymethyltransferase: glyA (ACJYJG_28505).
(5) L-Serine <=> Pyruvate. L-Serine <=> Pyruvate + Ammonia (R00220, EC 4.3.1.19). Catalysed by threonine dehydratase: ilvA (ACJYJG_04220).

## Proline biosynthesis, glutamate => proline (module M00015, partly present)
(1) L-Glutamate <=> L-Glutamyl 5-phosphate. ATP + L-Glutamate <=> ADP + L-Glutamyl 5-phosphate (R00239, EC 2.7.2.11). Catalysed by glutamate 5-kinase: proB (ACJYJG_20145).
(2) L-Glutamyl 5-phosphate <=> L-Glutamate 5-semialdehyde. Reaction R03313.
(3) L-Glutamate 5-semialdehyde <=> (S)-1-Pyrroline-5-carboxylate. L-Glutamate 5-semialdehyde <=> (S)-1-Pyrroline-5-carboxylate + H2O (R03314). Non-enzymatic.
(4) (S)-1-Pyrroline-5-carboxylate <=> L-Proline. L-Proline + NADP+ <=> (S)-1-Pyrroline-5-carboxylate + NADPH + H+ (R01251, EC 1.5.1.2). Catalysed by pyrroline-5-carboxylate reductase: proC (ACJYJG_20155).

## Further reactions
  Acetyl-[acyl-carrier protein] + Malonyl-[acyl-carrier protein] <=> Acetoacetyl-[acp]. Acetyl-[acyl-carrier protein] + Malonyl-[acyl-carrier protein] <=> Acetoacetyl-[acp] + CO2 + Acyl-carrier protein (R04355, EC 2.3.1.179). Catalysed by 3-oxoacyl-[acyl-carrier-protein] synthase II: fabF (ACJYJG_04970), fabF (ACJYJG_11420).
  Butyryl-[acp] + Malonyl-[acyl-carrier protein] <=> 3-Oxohexanoyl-[acp]. Butyryl-[acp] + Malonyl-[acyl-carrier protein] <=> 3-Oxohexanoyl-[acp] + CO2 + Acyl-carrier protein (R04952, EC 2.3.1.179). Catalysed by 3-oxoacyl-[acyl-carrier-protein] synthase II: fabF.
  Hexanoyl-[acp] + Malonyl-[acyl-carrier protein] <=> 3-Oxooctanoyl-[acp]. Hexanoyl-[acp] + Malonyl-[acyl-carrier protein] <=> 3-Oxooctanoyl-[acp] + CO2 + Acyl-carrier protein (R04957, EC 2.3.1.179). Catalysed by 3-oxoacyl-[acyl-carrier-protein] synthase II: fabF.
  Octanoyl-[acp] + Malonyl-[acyl-carrier protein] <=> 3-Oxodecanoyl-[acp]. Octanoyl-[acp] + Malonyl-[acyl-carrier protein] <=> 3-Oxodecanoyl-[acp] + CO2 + Acyl-carrier protein (R04960, EC 2.3.1.179). Catalysed by 3-oxoacyl-[acyl-carrier-protein] synthase II: fabF.
  Decanoyl-[acp] + Malonyl-[acyl-carrier protein] <=> 3-Oxododecanoyl-[acp]. Decanoyl-[acp] + Malonyl-[acyl-carrier protein] <=> 3-Oxododecanoyl-[acp] + CO2 + Acyl-carrier protein (R04963, EC 2.3.1.179). Catalysed by 3-oxoacyl-[acyl-carrier-protein] synthase II: fabF.
  Dodecanoyl-[acyl-carrier protein] + Malonyl-[acyl-carrier protein] <=> 3-Oxotetradecanoyl-[acp]. Dodecanoyl-[acyl-carrier protein] + Malonyl-[acyl-carrier protein] <=> 3-Oxotetradecanoyl-[acp] + CO2 + Acyl-carrier protein (R04726, EC 2.3.1.179). Catalysed by 3-oxoacyl-[acyl-carrier-protein] synthase II: fabF.
  Tetradecanoyl-[acp] + Malonyl-[acyl-carrier protein] <=> 3-Oxohexadecanoyl-[acp]. Tetradecanoyl-[acp] + Malonyl-[acyl-carrier protein] <=> 3-Oxohexadecanoyl-[acp] + CO2 + Acyl-carrier protein (R04968, EC 2.3.1.179). Catalysed by 3-oxoacyl-[acyl-carrier-protein] synthase II: fabF.
  Acetyl-CoA <=> Malonyl-CoA. ATP + Acetyl-CoA + HCO3- <=> ADP + Orthophosphate + Malonyl-CoA (R00742, EC 6.4.1.2). Catalysed by acetyl-CoA carboxylase, biotin carboxylase subunit: accC (ACJYJG_20985); acetyl-CoA carboxylase carboxyl transferase subunit beta: accD (ACJYJG_09845); acetyl-CoA carboxylase biotin carboxyl carrier protein: accB (ACJYJG_20990).
  Acetaldehyde <=> Acetyl-CoA. Acetaldehyde + CoA + NAD+ <=> Acetyl-CoA + NADH + H+ (R00228, EC 1.2.1.10). Catalysed by acetaldehyde dehydrogenase / alcohol dehydrogenase: adhE (ACJYJG_21175).
  Phosphoenolpyruvate <=> Oxaloacetate. Orthophosphate + Oxaloacetate <=> H2O + Phosphoenolpyruvate + CO2 (R00345, EC 4.1.1.31). Catalysed by phosphoenolpyruvate carboxylase: ppc (ACJYJG_27455).
